Path2Models BMID000000140781: Benzoxazinoid biosynthesis
Organism: Desulfobacterium autotrophicum (strain ATCC 43914 / DSM 3382 / HRM2)
1 reaction and 3 genes.
The model assigns no subsystems; reactions are grouped by the KEGG pathway of their KEGG reaction, so a group may be only a fragment of its pathway. Arrows are two-way because the pipeline did not curate directions.

- indole + D-glyceraldehyde 3-phosphate <-> (1S,2R)-1-C-(indol-3-yl)glycerol 3-phosphate(2-) in the intracellular. (1S,2R)-1-C-(indol-3-yl)glycerol 3-phosphate D-glyceraldehyde-3-phosphate-lyase (EC 4.1.2.8, 4.2.1.20), encoded by HRM2_33430 or MetaCyc_GHLR_3341_MONOMER or MetaCyc_GHLR_3342_MONOMER. KEGG R02340.